1263757.3 (emmamglass/PATHGENN): Drug metabolism - other enzymes
Organism: Mycoplasmoides pneumoniae 54524
8 reactions and 5 genes.
The model file names no subsystems; reactions are grouped by the subsystem or pathway that their identifiers have in BiGG, VMH, KEGG or MetaCyc, so a group may be only a fragment of its pathway.
The model names genes by KEGG entries, such as mpn:MPN561. These are probably homologs, not this organism's own genes.

1. ATP:5-fluorouridine 5'-phosphotransferase (rxn11760_c), EC 2.7.1.48
   5-Fluorouridine + ATP <-> 5-Fluorouridine monophosphate + ADP + H+  (cytosol)
   Genes: mpn:MPN561

2. 5'-deoxy-5-fluorouridine:phosphate deoxy-alpha-D-ribosyltransferase (rxn11750_c), EC 2.4.2.4
   5-FU + 5-Deoxyribose-1-phosphate -> Doxifluridine + Phosphate  (cytosol)
   Genes: mpn:MPN064

3. 5'-deoxy-5-fluorocytidine aminohydrolase (rxn11749_c), EC 3.5.4.5
   5'-Deoxy-5-fluorocytidine + H2O + H+ <-> Doxifluridine + NH3  (cytosol)
   Genes: mpn:MPN065

4. 5-fluorodeoxyuridine:phosphate deoxy-alpha-D-ribosyltransferase (rxn11758_c), EC 2.4.2.4
   deoxyribose-1-phosphate + 5-FU -> Floxuridine + Phosphate  (cytosol)
   Genes: mpn:MPN064

5. ATP:5-fluorodeoxyuridine 5'-phosphotransferase (rxn11761_c), EC 2.7.1.21
   ATP + Floxuridine <-> 5-Fluorodeoxyuridine monophosphate + ADP + H+  (cytosol)
   Genes: mpm:MPNA0440

6. 6-Methylthiopurine 5'-Monophosphate Ribonucleotide:Diphosphate Phospho-D-Ribosyltransferase (rxn11766_c), EC 2.4.2.8
   6-Methylmercaptopurine + PRPP <-> 6-Methylthioinosine-5'-monophosphate + PPi + H+  (cytosol)
   Genes: mpn:MPN672

7. 6-Thioinosine 5'-Monophosphate:Diphosphate Phospho-D-Ribosyltransferase (rxn11765_c), EC 2.4.2.8
   Mercaptopurine + PRPP <-> 6-Thioinosine 5'-monophosphate + PPi + H+  (cytosol)
   Genes: mpn:MPN672

8. 6-Thioguanosine Monophosphate:Diphosphate Phospho-D-Ribosyltransferase (rxn11773_c), EC 2.4.2.8
   Thioguanine + PRPP <-> 6-Thioguanosine monophosphate + PPi + H+  (cytosol)
   Genes: mpn:MPN672